Alanine, aspartate and glutamate metabolism in Schaalia cardiffensis F0333
Subsystem of 888050.3 (emmamglass/ProbioticsAndWomensHealth), a genome-scale metabolic model of Schaalia cardiffensis F0333. It holds 13 reactions and 18 genes.
The model file names no subsystems; reactions are grouped by the subsystem or pathway that their identifiers have in BiGG, VMH, KEGG or MetaCyc, so a group may be only a fragment of its pathway.
The model names genes by KEGG entries, such as air:NCTC12972_00300. These are probably homologs, not this organism's own genes.

- 1-Pyrroline-5-carboxylate + 2 H2O + NADP ⇌ NADPH + L-Glutamate + H+ in the cytosol. (S)-1-Pyrroline-5-Carboxylate:Nadp+ Oxidoreductase (EC 1.5.1.12), encoded by air:NCTC12972_00300.
- 2 H2O + NAD + 1-Pyrroline-5-carboxylate ⇌ NADH + L-Glutamate + H+ in the cytosol. 1-Pyrroline-5-Carboxylate Dehydrogenase (EC 1.5.1.12), encoded by air:NCTC12972_00300.
- NADP + 2 L-Glutamate ⇌ NADPH + 2-Oxoglutarate + L-Glutamine + H+ in the cytosol. GOGAT (EC 1.4.1.13), encoded by fpe:Ferpe_2010 or tnu:BD01_1683.
- H2O + NADP + L-Glutamate ⇌ NADPH + NH3 + 2-Oxoglutarate + H+ in the cytosol. Glutamate Dehydrogenase 2 (EC 1.4.1.3, 1.4.1.4), encoded by fpe:Ferpe_2010 or tnu:BD01_1683 or soo:FBF35_07730.
- 2-Oxoglutarate + L-Aspartate ⇌ Oxaloacetate + L-Glutamate in the cytosol. 2-oxoglutarate-glutamate aminotransferase (EC 2.6.1.1), encoded by soo:FBF35_02155 or dez:DKM44_06235.
- ATP + NH3 + L-Glutamate → ADP + Phosphate + L-Glutamine + H+ in the cytosol. Glutamate-Ammonia Ligase (EC 6.3.1.2), encoded by soo:FBF35_05535 or soo:FBF35_05850.
- H2O + L-Glutamine → NH3 + L-Glutamate in the cytosol. GLUN (EC 3.5.1.2, 3.5.1.38, 6.3.5.4), encoded by arr:ARUE_c24210 or soo:FBF35_05250 or maes:Ga0123461_1463 or haxi:HAALTHF_04080n.
- L-Glutamine + D-fructose-6-phosphate ⇌ L-Glutamate + D-Glucosamine phosphate in the cytosol. Glucosamine--Fructose-6-Phosphate Aminotransferase (Isomerizing) (EC 2.6.1.16), encoded by soo:FBF35_08530.
- H2O + ATP + L-Aspartate + L-Glutamine → PPi + AMP + L-Glutamate + 2 H+ + L-Asparagine in the cytosol. AS (EC 6.3.5.4), encoded by actc:CHIBA101_1984.
- L-Asparagine + H2O → NH3 + L-Aspartate in the cytosol. ASNN (EC 3.5.1.1, 3.5.1.38), encoded by slau:SLA_1544.
- ATP + L-Aspartate + Citrulline → PPi + AMP + 2 H+ + L-Argininosuccinate in the cytosol. ARGSS (EC 6.3.4.5), encoded by soo:FBF35_04890.
- L-Argininosuccinate ⇌ L-Arginine + Fumarate in the cytosol. 2-(Nomega-L-arginino)succinate arginine-lyase (fumarate-forming) (EC 4.3.2.1), encoded by soo:FBF35_04900.
- L-Aspartate ⇌ NH3 + Fumarate in the cytosol. L-Aspartate ammonia-lyase (EC 3.5.1.38, 4.3.1.1), encoded by acq:AM609_07505.